Aminoacyl-tRNA biosynthesis in Gardnerella pickettii JCP8017B
Subsystem of 1261063.4 (emmamglass/Gardnerella_Pangenome), a genome-scale metabolic model of Gardnerella pickettii JCP8017B. It holds 21 reactions and 22 genes.
The model file names no subsystems; reactions are grouped by the subsystem or pathway that their identifiers have in BiGG, VMH, KEGG or MetaCyc, so a group may be only a fragment of its pathway.
Identifiers like gvg:HMPREF0421_20153 are KEGG genes, often of other species, which seem to stand in for this genome's matching genes.

1. L-Tryptophan -tRNA(Trp) ligase (AMP-forming) (rxn30443_c), EC 6.1.1.2
   L-Tryptophan + tRNA(Trp) + ATP <=> L-Tryptophanyl-tRNA(Trp) + PPi + AMP + H+  (cytosol)
   Genes: gvg:HMPREF0421_20153

2. Aspartyl-tRNA synthetase (rxn30161_c), EC 6.1.1.12, 6.1.1.23
   tRNA(Asp) + ATP + L-Aspartate <=> L-Aspartyl-tRNA(Asp) + PPi + AMP + H+  (cytosol)
   Genes: gvg:HMPREF0421_20832 or puv:PUV_24770

3. L-Phenylalanine:tRNA(Ala) ligase (AMP-forming) (rxn30163_c), EC 6.1.1.20
   tRNA(Phe) + ATP + L-Phenylalanine <=> L-Phenylalanyl-tRNA(Phe) + PPi + AMP + H+  (cytosol)
   Genes: gvh:HMPREF9231_0965 or gvg:HMPREF0421_20584

4. L-Serine:tRNA(Ser) ligase (AMP-forming) (rxn06446_c), EC 6.1.1.11
   tRNA(Ser) + ATP + L-Serine <=> L-Seryl-tRNA(Ser) + PPi + AMP + 2 H+  (cytosol)
   Genes: gvg:HMPREF0421_20415

5. Histidyl-tRNA synthetase (rxn30394_c), EC 6.1.1.21
   L-Histidine + tRNA(His) + ATP <=> L-Histidyl-tRNA(His) + PPi + AMP + H+  (cytosol)
   Genes: gvg:HMPREF0421_20833

6. L-Aspartate:tRNAAsp ligase (AMP-forming) (rxn06433_c), EC 6.1.1.23
   tRNA(Asn) + ATP + L-Aspartate <=> Asp-tRNA(Asn) + PPi + AMP  (cytosol)
   Genes: puv:PUV_24770

7. Asp-tRNA(Asn):L-glutamine amido-ligase (ADP-forming) (rxn11595_c), EC 6.3.5.6
   Asn-tRNA(Asn) + ADP + Phosphate + L-Glutamate + 2 H+ <=> H2O + ATP + L-Glutamine + Asp-tRNA(Asn)  (cytosol)
   Genes: gvg:HMPREF0421_20064 or gvg:HMPREF0421_20063 or gvg:HMPREF0421_20065

8. Glu-Trna(Gln):L-Glutamine Amido-Ligase(Adp-Forming) (rxn10534_c), EC 6.3.5.7
   Glu-tRNA(Gln) + H2O + ATP + L-Glutamine <=> Gln-tRNA(Gln) + ADP + Phosphate + L-Glutamate + H+  (cytosol)
   Genes: gvg:HMPREF0421_20064 or gvg:HMPREF0421_20063 or gvg:HMPREF0421_20065

9. Glutamate-Trna Ligase (Glutamyl-Trna Synthetase) (Glurs), Putative (rxn31244_c), EC 6.1.1.24
   tRNA(Gln) + ATP + L-Glutamate <=> PPi + AMP + Glu-tRNA(Gln)  (cytosol)

10. Isoleucyl-tRNA synthetase (rxn30401_c), EC 6.1.1.5
   tRNA(Ile) + ATP + L-Isoleucine <=> L-Isoleucyl-tRNA(Ile) + PPi + AMP + H+  (cytosol)
   Genes: gva:HMPREF0424_0433

11. Glycine:tRNA(Gly) ligase (AMP-forming) (rxn35213_c), EC 6.1.1.14
   tRNA(Gly) + ATP + Glycine <=> Glycyl-tRNA(Gly) + PPi + AMP + H+  (cytosol)
   Genes: gvg:HMPREF0421_20511

12. L-Leucine:tRNA(Leu) ligase (AMP-forming) (rxn30168_c), EC 6.1.1.4
   tRNA(Leu) + ATP + L-Leucine <=> L-Leucyl-tRNA + PPi + AMP + H+  (cytosol)
   Genes: gvg:HMPREF0421_20733

13. L-Lysine:tRNALys ligase (AMP-forming) (rxn30164_c), EC 6.1.1.6
   tRNA(Lys) + ATP + L-Lysine <=> L-Lysyl-tRNA + PPi + AMP  (cytosol)
   Genes: roa:Pd630_LPD00070

14. L-Threonine:tRNA(Thr) ligase (AMP-forming) (rxn30166_c), EC 6.1.1.3
   L-Threonine + tRNA(Thr) + ATP <=> L-Threonyl-tRNA(Thr) + PPi + AMP + 2 H+  (cytosol)
   Genes: gvg:HMPREF0421_20690

15. L-Proline:tRNA(Pro) ligase (AMP-forming) (rxn06445_c), EC 6.1.1.15
   tRNA(Pro) + ATP + L-Proline <=> L-Prolyl-tRNA(Pro) + PPi + AMP + 2 H+  (cytosol)
   Genes: gvg:HMPREF0421_20938

16. L-Tyrosine:tRNA(Tyr) ligase (AMP-forming) (rxn30167_c), EC 6.1.1.1
   tRNA(Tyr) + ATP + L-Tyrosine <=> L-Tyrosyl-tRNA(Tyr) + PPi + AMP + H+  (cytosol)
   Genes: gvh:HMPREF9231_0961

17. L-Valine:tRNAVal ligase (AMP-forming) (rxn35534_c), EC 6.1.1.9
   tRNA(Val) + ATP + L-Valine <=> L-Valyl-tRNA(Val) + PPi + AMP + H+  (cytosol)
   Genes: gvh:HMPREF9231_0202

18. Alanine---Trna Ligase (rxn34556_c), EC 6.1.1.7
   ATP + L-Alanine + tRNA(Ala) <=> PPi + AMP + H+ + L-Alanyl-tRNA  (cytosol)
   Genes: gvh:HMPREF9231_0443

19. L-Cysteine:tRNA(Cys) ligase (AMP-forming) (rxn06435_c), EC 6.1.1.16
   tRNA(Cys) + ATP + L-Cysteine <=> L-Cysteinyl-tRNA(Cys) + PPi + AMP + H+  (cytosol)
   Genes: gvg:HMPREF0421_21138

20. L-Methionine:tRNAMet ligase (AMP-forming) (rxn30165_c), EC 6.1.1.10
   tRNA(Met) + ATP + L-Methionine <=> PPi + AMP + H+ + L-Methionyl-tRNA  (cytosol)
   Genes: gvg:HMPREF0421_20283

21. Arginyl-tRNA synthetase (rxn30352_c), EC 6.1.1.19
   tRNA(Arg) + ATP + L-Arginine <=> L-Arginyl-tRNA + PPi + AMP + H+  (cytosol)
   Genes: gvg:HMPREF0421_21318

Genes: gvg:HMPREF0421_20153, gvg:HMPREF0421_20832, puv:PUV_24770, gvh:HMPREF9231_0965, gvg:HMPREF0421_20584, gvg:HMPREF0421_20415, gvg:HMPREF0421_20833, gva:HMPREF0424_0433, gvg:HMPREF0421_20511, gvg:HMPREF0421_20733, roa:Pd630_LPD00070, gvg:HMPREF0421_20690, gvg:HMPREF0421_20064, gvg:HMPREF0421_20063, gvg:HMPREF0421_20065, gvg:HMPREF0421_20938, gvh:HMPREF9231_0961, gvh:HMPREF9231_0202, gvh:HMPREF9231_0443, gvg:HMPREF0421_21138, gvg:HMPREF0421_20283, gvg:HMPREF0421_21318